sboModelWorkspacePreProteins (franciscozorrilla/Chalmers-iGEM2018): Phagosome
Organism: an organism or community that the file does not name
18 reactions and 17 genes.

- 1-phosphatidyl-1D-myo-inositol (1-16:0, 2-16:1) + ATP → H+ + ADP + 1-phosphatidyl-1D-myo-inositol 3-phosphate (1-16:0, 2-16:1) in the vacuolar membrane. phosphatidylinositol 3-kinase (1-16:0, 2-16:1), vacuolar membrane (EC 2.7.1.137, 2.7.11.1), encoded by KQC45509.1 and KQC42336.1. Reaction included by getModelFromHomology
- ATP + 1-phosphatidyl-1D-myo-inositol 3-phosphate (1-16:0, 2-16:1) → H+ + ADP + 1-phosphatidyl-1D-myo-inositol 3,5-bisphosphate (1-16:0, 2-16:1) in the vacuolar membrane. PI 3-P 5-kinase (1-16:0, 2-16:1), vacuolar membrane (EC 2.7.1.150), encoded by KQC44139.1. Reaction included by getModelFromHomology
- ATP + 1-phosphatidyl-1D-myo-inositol (1-16:1, 2-16:1) → H+ + ADP + 1-phosphatidyl-1D-myo-inositol 3-phosphate (1-16:1, 2-16:1) in the vacuolar membrane. phosphatidylinositol 3-kinase (1-16:1, 2-16:1), vacuolar membrane (EC 2.7.1.137, 2.7.11.1), encoded by KQC45509.1 and KQC42336.1. Reaction included by getModelFromHomology
- ATP + 1-phosphatidyl-1D-myo-inositol 3-phosphate (1-16:1, 2-16:1) → H+ + ADP + 1-phosphatidyl-1D-myo-inositol 3,5-bisphosphate (1-16:1, 2-16:1) in the vacuolar membrane. PI 3-P 5-kinase (1-16:1, 2-16:1), vacuolar membrane (EC 2.7.1.150), encoded by KQC44139.1. Reaction included by getModelFromHomology
- ATP + 1-phosphatidyl-1D-myo-inositol (1-18:0, 2-16:1) → H+ + ADP + 1-phosphatidyl-1D-myo-inositol 3-phosphate (1-18:0, 2-16:1) in the vacuolar membrane. phosphatidylinositol 3-kinase (1-18:0, 2-16:1), vacuolar membrane (EC 2.7.1.137, 2.7.11.1), encoded by KQC45509.1 and KQC42336.1. Reaction included by getModelFromHomology
- ATP + 1-phosphatidyl-1D-myo-inositol 3-phosphate (1-18:0, 2-16:1) → H+ + ADP + 1-phosphatidyl-1D-myo-inositol 3,5-bisphosphate (1-18:0, 2-16:1) in the vacuolar membrane. PI 3-P 5-kinase (1-18:0, 2-16:1), vacuolar membrane (EC 2.7.1.150), encoded by KQC44139.1. Reaction included by getModelFromHomology
- ATP + 1-phosphatidyl-1D-myo-inositol (1-18:1, 2-16:1) → H+ + ADP + 1-phosphatidyl-1D-myo-inositol 3-phosphate (1-18:1, 2-16:1) in the vacuolar membrane. phosphatidylinositol 3-kinase (1-18:1, 2-16:1), vacuolar membrane (EC 2.7.1.137, 2.7.11.1), encoded by KQC45509.1 and KQC42336.1. Reaction included by getModelFromHomology
- ATP + 1-phosphatidyl-1D-myo-inositol 3-phosphate (1-18:1, 2-16:1) → H+ + ADP + 1-phosphatidyl-1D-myo-inositol 3,5-bisphosphate (1-18:1, 2-16:1) in the vacuolar membrane. PI 3-P 5-kinase (1-18:1, 2-16:1), vacuolar membrane (EC 2.7.1.150), encoded by KQC44139.1. Reaction included by getModelFromHomology
- ATP + 1-phosphatidyl-1D-myo-inositol (1-16:0, 2-18:1) → H+ + ADP + 1-phosphatidyl-1D-myo-inositol 3-phosphate (1-16:0, 2-18:1) in the vacuolar membrane. phosphatidylinositol 3-kinase (1-16:0, 2-18:1), vacuolar membrane (EC 2.7.1.137, 2.7.11.1), encoded by KQC45509.1 and KQC42336.1. Reaction included by getModelFromHomology
- ATP + 1-phosphatidyl-1D-myo-inositol 3-phosphate (1-16:0, 2-18:1) → H+ + ADP + 1-phosphatidyl-1D-myo-inositol 3,5-bisphosphate (1-16:0, 2-18:1) in the vacuolar membrane. PI 3-P 5-kinase (1-16:0, 2-18:1), vacuolar membrane (EC 2.7.1.150), encoded by KQC44139.1. Reaction included by getModelFromHomology
- ATP + 1-phosphatidyl-1D-myo-inositol (1-16:1, 2-18:1) → H+ + ADP + 1-phosphatidyl-1D-myo-inositol 3-phosphate (1-16:1, 2-18:1) in the vacuolar membrane. phosphatidylinositol 3-kinase (1-16:1, 2-18:1), vacuolar membrane (EC 2.7.1.137, 2.7.11.1), encoded by KQC45509.1 and KQC42336.1. Reaction included by getModelFromHomology
- ATP + 1-phosphatidyl-1D-myo-inositol 3-phosphate (1-16:1, 2-18:1) → H+ + ADP + 1-phosphatidyl-1D-myo-inositol 3,5-bisphosphate (1-16:1, 2-18:1) in the vacuolar membrane. PI 3-P 5-kinase (1-16:1, 2-18:1), vacuolar membrane (EC 2.7.1.150), encoded by KQC44139.1. Reaction included by getModelFromHomology
- ATP + 1-phosphatidyl-1D-myo-inositol (1-18:0, 2-18:1) → H+ + ADP + 1-phosphatidyl-1D-myo-inositol 3-phosphate (1-18:0, 2-18:1) in the vacuolar membrane. phosphatidylinositol 3-kinase (1-18:0, 2-18:1), vacuolar membrane (EC 2.7.1.137, 2.7.11.1), encoded by KQC45509.1 and KQC42336.1. Reaction included by getModelFromHomology
- ATP + 1-phosphatidyl-1D-myo-inositol 3-phosphate (1-18:0, 2-18:1) → H+ + ADP + 1-phosphatidyl-1D-myo-inositol 3,5-bisphosphate (1-18:0, 2-18:1) in the vacuolar membrane. PI 3-P 5-kinase (1-18:0, 2-18:1), vacuolar membrane (EC 2.7.1.150), encoded by KQC44139.1. Reaction included by getModelFromHomology
- ATP + 1-phosphatidyl-1D-myo-inositol (1-18:1, 2-18:1) → H+ + ADP + 1-phosphatidyl-1D-myo-inositol 3-phosphate (1-18:1, 2-18:1) in the vacuolar membrane. phosphatidylinositol 3-kinase (1-18:1, 2-18:1), vacuolar membrane (EC 2.7.1.137, 2.7.11.1), encoded by KQC45509.1 and KQC42336.1. Reaction included by getModelFromHomology
- ATP + 1-phosphatidyl-1D-myo-inositol 3-phosphate (1-18:1, 2-18:1) → H+ + ADP + 1-phosphatidyl-1D-myo-inositol 3,5-bisphosphate (1-18:1, 2-18:1) in the vacuolar membrane. PI 3-P 5-kinase (1-18:1, 2-18:1), vacuolar membrane (EC 2.7.1.150), encoded by KQC44139.1. Reaction included by getModelFromHomology
- ATP [cytoplasm] + H+ [cytoplasm] + H2O [cytoplasm] → ADP [cytoplasm] + 2 H+ [Golgi] + phosphate [cytoplasm]. V-ATPase, Golgi (EC 3.1.-.-, 3.6.3.14), encoded by (KQC45535.1 and KQC45130.1 and KQC40407.1) or (KQC44287.1 and KQC44268.1 and KQC43861.1 and KQC43547.1 and KQC43533.1 and KQC42704.1 and KQC42514.1 and KQC40902.1) or (KQC41814.1 and KQC40847.1 and KQC40407.1) or (KQC44287.1 and KQC40653.1). Reaction included by getModelFromHomology
- ATP [cytoplasm] + H+ [cytoplasm] + H2O [cytoplasm] → ADP [cytoplasm] + 2 H+ [vacuole] + phosphate [cytoplasm]. V-ATPase, vacuole (EC 3.1.-.-, 3.6.3.14), encoded by (KQC45535.1 and KQC45130.1 and KQC40407.1) or (KQC44287.1 and KQC44268.1 and KQC43861.1 and KQC43547.1 and KQC43533.1 and KQC42704.1 and KQC42514.1 and KQC40902.1) or (KQC41814.1 and KQC40847.1 and KQC40407.1) or (KQC44287.1 and KQC40653.1). Reaction included by getModelFromHomology